AGORA2 Acinetobacter baumannii ABNIH6: Glycerophospholipid metabolism (part 2 of 2)
Organism: Acinetobacter baumannii ABNIH6
182 reactions and 25 genes.

98. isotetradecanoyl-Phosphatidylglycerophosphate phosphohydrolase, EC 3.1.3.27
   H2O + Phosphatidylglycerophosphate (12-methyltridecanoyl, iso-C14) => Phosphatidylglycerol (12-methyltridecanoyl, iso-C14) + phosphate  (cytosol)
   Genes: Acinetobacter_baumannii_ABNIH6__.RAST.CDS.3882
   MetaNetX MNXR28724

99. isotetradecanoyl-CDPdiacylglycerol-serine O-phosphatidyltransferase, EC 2.7.8.8
   CDP-1,2-diisotetradecanoylglycerol (12-methyl-tridecanoyl, iso-C14) + L-serine => CMP + H+ + Phosphatidylserine (12-methyl-tridecanoyl, iso-C14)  (cytosol)
   Genes: Acinetobacter_baumannii_ABNIH6__.RAST.CDS.817
   MetaNetX MNXR28685

100. isotetradecanoyl-phosphatidylserine decarboxylase, EC 4.1.1.65
   H+ + Phosphatidylserine (12-methyl-tridecanoyl, iso-C14) => CO2 + Phosphatidylethanolamine (12-methyl-tridecanoyl, iso-C14)  (cytosol)
   Genes: Acinetobacter_baumannii_ABNIH6__.RAST.CDS.2815
   MetaNetX MNXR28691

101. isopentadecanoyl-glycerol-3-phosphate O-acyltransferase, EC 2.3.1.15
   Glycerol 3-phosphate + H+ + fa3coa,Iso-C15:0 CoA Isopentadecanoyl-CoA => 1-isopentadecanoyl-sn-glycerol 3-phosphate (13-methyl-tetradecanoyl, iso-C15) + CoA  (cytosol)
   Genes: Acinetobacter_baumannii_ABNIH6__.RAST.CDS.1396
   MetaNetX MNXR28665

102. isopentadecanoyl-1-acylglycerol-3-phosphate O-acyltransferase, EC 2.3.1.51
   1-isopentadecanoyl-sn-glycerol 3-phosphate (13-methyl-tetradecanoyl, iso-C15) + fa3coa,Iso-C15:0 CoA Isopentadecanoyl-CoA => CoA + H+ + 1,2-diisopentadecanoyl-sn-glycerol 3-phosphate (13-methyl-tetradecanoyl, iso-C15)  (cytosol)
   Genes: Acinetobacter_baumannii_ABNIH6__.RAST.CDS.3258 or Acinetobacter_baumannii_ABNIH6__.RAST.CDS.3682
   MetaNetX MNXR28674

103. isopentadecanoyl-phosphatidate cytidylyltransferase, EC 2.7.7.41
   CTP + H+ + 1,2-diisopentadecanoyl-sn-glycerol 3-phosphate (13-methyl-tetradecanoyl, iso-C15) => CDP-1,2-diisopentadecanoylglycerol (13-methyl-tetradecanoyl, iso-C15) + Diphosphate  (cytosol)
   Genes: Acinetobacter_baumannii_ABNIH6__.RAST.CDS.898
   MetaNetX MNXR80504

104. isopentadecanoyl-CDPdiacylglycerolsn-glycerol-3-phosphate 3-phosphatidyltransferase, EC 2.7.8.5
   CDP-1,2-diisopentadecanoylglycerol (13-methyl-tetradecanoyl, iso-C15) + Glycerol 3-phosphate => CMP + H+ + Phosphatidylglycerophosphate (13-methyltetradecanoyl, iso-C15)  (cytosol)
   Genes: Acinetobacter_baumannii_ABNIH6__.RAST.CDS.26
   MetaNetX MNXR28719

105. isopentadecanoyl-Phosphatidylglycerophosphate phosphohydrolase, EC 3.1.3.27
   H2O + Phosphatidylglycerophosphate (13-methyltetradecanoyl, iso-C15) => Phosphatidylglycerol (13-methyltetradecanoyl, iso-C15) + phosphate  (cytosol)
   Genes: Acinetobacter_baumannii_ABNIH6__.RAST.CDS.3882
   MetaNetX MNXR28725

106. isopentadecanoyl-CDPdiacylglycerol-serine O-phosphatidyltransferase, EC 2.7.8.8
   CDP-1,2-diisopentadecanoylglycerol (13-methyl-tetradecanoyl, iso-C15) + L-serine => CMP + H+ + Phosphatidylserine (13-methyl-tetradecanoyl, iso-C15)  (cytosol)
   Genes: Acinetobacter_baumannii_ABNIH6__.RAST.CDS.817
   MetaNetX MNXR28686

107. isopentadecanoyl-phosphatidylserine decarboxylase, EC 4.1.1.65
   H+ + Phosphatidylserine (13-methyl-tetradecanoyl, iso-C15) => CO2 + Phosphatidylethanolamine (13-methyl-tetradecanoyl, iso-C15)  (cytosol)
   Genes: Acinetobacter_baumannii_ABNIH6__.RAST.CDS.2815
   MetaNetX MNXR28692

108. isohexadecanoyl-glycerol-3-phosphate O-acyltransferase, EC 2.3.1.15
   Glycerol 3-phosphate + H+ + fa6coa,Iso-C16:0 CoA Isohexadecanoyl-CoA => 1-isohexadecanoyl-sn-glycerol 3-phosphate (14-methyl-pentadecanoyl, iso-C16) + CoA  (cytosol)
   Genes: Acinetobacter_baumannii_ABNIH6__.RAST.CDS.1396
   MetaNetX MNXR28667

109. isohexadecanoyl-1-acylglycerol-3-phosphate O-acyltransferase, EC 2.3.1.51
   1-isohexadecanoyl-sn-glycerol 3-phosphate (14-methyl-pentadecanoyl, iso-C16) + fa6coa,Iso-C16:0 CoA Isohexadecanoyl-CoA => CoA + H+ + 1,2-diisohexadecanoyl-sn-glycerol 3-phosphate (14-methyl-pentadecanoyl, iso-C16)  (cytosol)
   Genes: Acinetobacter_baumannii_ABNIH6__.RAST.CDS.3258 or Acinetobacter_baumannii_ABNIH6__.RAST.CDS.3682
   MetaNetX MNXR28676

110. isohexadecanoyl-phosphatidate cytidylyltransferase, EC 2.7.7.41
   CTP + H+ + 1,2-diisohexadecanoyl-sn-glycerol 3-phosphate (14-methyl-pentadecanoyl, iso-C16) => CDP-1,2-diisohexadecanoylglycerol (14-methyl-pentadecanoyl, iso-C16) + Diphosphate  (cytosol)
   Genes: Acinetobacter_baumannii_ABNIH6__.RAST.CDS.898
   MetaNetX MNXR80506

111. isohexadecanoyl-CDPdiacylglycerolsn-glycerol-3-phosphate 3-phosphatidyltransferase, EC 2.7.8.5
   CDP-1,2-diisohexadecanoylglycerol (14-methyl-pentadecanoyl, iso-C16) + Glycerol 3-phosphate => CMP + H+ + Phosphatidylglycerophosphate (14-methylpentadecanoyl, iso-C16)  (cytosol)
   Genes: Acinetobacter_baumannii_ABNIH6__.RAST.CDS.26
   MetaNetX MNXR28721

112. isohexadecanoyl-Phosphatidylglycerophosphate phosphohydrolase, EC 3.1.3.27
   H2O + Phosphatidylglycerophosphate (14-methylpentadecanoyl, iso-C16) => Phosphatidylglycerol (14-methylpentadecanoyl, iso-C16) + phosphate  (cytosol)
   Genes: Acinetobacter_baumannii_ABNIH6__.RAST.CDS.3882
   MetaNetX MNXR28727

113. isohexadecanoyl-CDPdiacylglycerol-serine O-phosphatidyltransferase, EC 2.7.8.8
   CDP-1,2-diisohexadecanoylglycerol (14-methyl-pentadecanoyl, iso-C16) + L-serine => CMP + H+ + Phosphatidylserine (14-methyl-pentadecanoyl, iso-C16)  (cytosol)
   Genes: Acinetobacter_baumannii_ABNIH6__.RAST.CDS.817
   MetaNetX MNXR28688

114. isohexadecanoyl-phosphatidylserine decarboxylase, EC 4.1.1.65
   H+ + Phosphatidylserine (14-methyl-pentadecanoyl, iso-C16) => CO2 + Phosphatidylethanolamine (14-methyl-pentadecanoyl, iso-C16)  (cytosol)
   Genes: Acinetobacter_baumannii_ABNIH6__.RAST.CDS.2815
   MetaNetX MNXR28694

115. isoheptadecanoyl-glycerol-3-phosphate O-acyltransferase, EC 2.3.1.15
   Glycerol 3-phosphate + fa11coa, Iso-C17:0 CoA Isoheptadecanoyl-CoA => 1-isoheptadecanoyl-sn-glycerol 3-phosphate (15-methyl-hexadecanoyl, iso-C17) + CoA  (cytosol)
   Genes: Acinetobacter_baumannii_ABNIH6__.RAST.CDS.1396
   MetaNetX MNXR28662

116. isoheptadecanoyl-1-acylglycerol-3-phosphate O-acyltransferase, EC 2.3.1.51
   1-isoheptadecanoyl-sn-glycerol 3-phosphate (15-methyl-hexadecanoyl, iso-C17) + fa11coa, Iso-C17:0 CoA Isoheptadecanoyl-CoA => CoA + 1,2-diisoheptadecanoyl-sn-glycerol 3-phosphate (15-methyl-hexadecanoyl, iso-C17)  (cytosol)
   Genes: Acinetobacter_baumannii_ABNIH6__.RAST.CDS.3682 or Acinetobacter_baumannii_ABNIH6__.RAST.CDS.3258
   MetaNetX MNXR28672

117. isoheptadecanoyl-phosphatidate cytidylyltransferase, EC 2.7.7.41
   CTP + H+ + 1,2-diisoheptadecanoyl-sn-glycerol 3-phosphate (15-methyl-hexadecanoyl, iso-C17) => CDP-1,2-diisoheptadecanoylglycerol (15-methyl-hexadecanoyl, iso-C17) + Diphosphate  (cytosol)
   Genes: Acinetobacter_baumannii_ABNIH6__.RAST.CDS.898
   MetaNetX MNXR80501

118. isoheptadecanoyl-CDPdiacylglycerolsn-glycerol-3-phosphate 3-phosphatidyltransferase, EC 2.7.8.5
   CDP-1,2-diisoheptadecanoylglycerol (15-methyl-hexadecanoyl, iso-C17) + Glycerol 3-phosphate => CMP + H+ + Phosphatidylglycerophosphate (15-methyl-hexadecanoyl, iso-C17)  (cytosol)
   Genes: Acinetobacter_baumannii_ABNIH6__.RAST.CDS.26
   MetaNetX MNXR28716

119. isoheptadecanoyl-Phosphatidylglycerophosphate phosphohydrolase, EC 3.1.3.27
   H2O + Phosphatidylglycerophosphate (15-methyl-hexadecanoyl, iso-C17) => Phosphatidylglycerol (15-methyl-hexadecanoyl, iso-C17) + phosphate  (cytosol)
   Genes: Acinetobacter_baumannii_ABNIH6__.RAST.CDS.3882
   MetaNetX MNXR28722

120. isoheptadecanoyl-CDPdiacylglycerol-serine O-phosphatidyltransferase, EC 2.7.8.8
   CDP-1,2-diisoheptadecanoylglycerol (15-methyl-hexadecanoyl, iso-C17) + L-serine => CMP + H+ + Phosphatidylserine (15-methyl-hexadecanoyl, iso-C17)  (cytosol)
   Genes: Acinetobacter_baumannii_ABNIH6__.RAST.CDS.817
   MetaNetX MNXR28683

121. isoheptadecanoyl-phosphatidylserine decarboxylase, EC 4.1.1.65
   H+ + Phosphatidylserine (15-methyl-hexadecanoyl, iso-C17) => CO2 + Phosphatidylethanolamine (15-methyl-hexadecanoyl, iso-C17)  (cytosol)
   Genes: Acinetobacter_baumannii_ABNIH6__.RAST.CDS.2815
   MetaNetX MNXR28689

122. Glycerol-3-Phosphate Dehydrogenase (NAD), EC 1.1.1.94
   Glycerol 3-phosphate + NAD+ <=> Dihydroxyacetone phosphate + H+ + NADH  (cytosol)
   Genes: Acinetobacter_baumannii_ABNIH6__.RAST.CDS.1760
   MetaNetX MNXR2438

123. Alkaline Phosphatase, EC 3.1.3.1
   Dihydroxyacetone phosphate + H2O => glycerone + phosphate  (cytosol)
   Genes: Acinetobacter_baumannii_ABNIH6__.RAST.CDS.174
   MetaNetX MNXR662

124. glycerol-3-phosphate dehydrogenase (NADP), EC 1.1.1.94
   Glycerol 3-phosphate + NADP+ => Dihydroxyacetone phosphate + H+ + NADPH  (cytosol)
   Genes: Acinetobacter_baumannii_ABNIH6__.RAST.CDS.1760
   Rhea 11099; KEGG R00844; MetaNetX MNXR99877

125. glycerol-3-phosphate dehydrogenase (ubiquinone-8), EC 1.1.99.5
   Glycerol 3-phosphate + Ubiquinone-8 => Dihydroxyacetone phosphate + Ubiquinol-8  (cytosol)
   Genes: Acinetobacter_baumannii_ABNIH6__.RAST.CDS.3555
   MetaNetX MNXR69074

126. glycerol-3-phosphate dehydrogenase (menaquinone-8), EC 1.1.99.5
   Glycerol 3-phosphate + Menaquinone 8 => Dihydroxyacetone phosphate + Menaquinol 8  (cytosol)
   Genes: Acinetobacter_baumannii_ABNIH6__.RAST.CDS.3555
   MetaNetX MNXR26706

127. glycerol-3-phosphate dehydrogenase (demethylmenaquinone-8), EC 1.1.99.5
   2-Demethylmenaquinone 8 + Glycerol 3-phosphate => 2-Demethylmenaquinol 8 + Dihydroxyacetone phosphate  (cytosol)
   Genes: Acinetobacter_baumannii_ABNIH6__.RAST.CDS.3555
   MetaNetX MNXR69075

128. glycerol 3 phosphate dehydrogenase FAD irreversible
   FAD + Glycerol 3-phosphate => Dihydroxyacetone phosphate + FADH2  (cytosol)
   Genes: Acinetobacter_baumannii_ABNIH6__.RAST.CDS.3555

129. Phosphatidylserine syntase (n-C14:0), EC 2.7.8.8
   CDP-1,2-ditetradecanoylglycerol + L-serine => CMP + H+ + phosphatidylserine (ditetradecanoyl, n-C14:0)  (cytosol)
   Genes: Acinetobacter_baumannii_ABNIH6__.RAST.CDS.817
   MetaNetX MNXR69813

130. Phosphatidylserine decarboxylase (n-C14:0), EC 4.1.1.65
   H+ + phosphatidylserine (ditetradecanoyl, n-C14:0) => CO2 + phosphatidylethanolamine (ditetradecanoyl, n-C14:0)  (cytosol)
   Genes: Acinetobacter_baumannii_ABNIH6__.RAST.CDS.2815
   MetaNetX MNXR69802

131. 6-carboxyhexanoate-CoA ligase, EC 6.2.1.14
   ATP + CoA + Pimelate => AMP + Pimeloyl-CoA + Diphosphate  (cytosol)
   MetaNetX MNXR1141

132. diacylglycerol kinase (n-C12:0), EC 2.7.1.107
   1,2-Diacyl-sn-glycerol (didodecanoyl, n-C12:0) + ATP => ADP + H+ + 1,2-didodecanoyl-sn-glycerol 3-phosphate  (cytosol)
   Genes: Acinetobacter_baumannii_ABNIH6__.RAST.CDS.2118
   MetaNetX MNXR94179

133. diacylglycerol kinase (n-C14:0), EC 2.7.1.107
   1,2-Diacyl-sn-glycerol (ditetradecanoyl, n-C14:0) + ATP => ADP + H+ + 1,2-ditetradecanoyl-sn-glycerol 3-phosphate  (cytosol)
   Genes: Acinetobacter_baumannii_ABNIH6__.RAST.CDS.2118
   MetaNetX MNXR94180

134. diacylglycerol kinase (n-C14:1), EC 2.7.1.107
   1,2-Diacyl-sn-glycerol (ditetradec-7-enoyl, n-C14:1) + ATP => ADP + H+ + 1,2-ditetradec-7-enoyl-sn-glycerol 3-phosphate  (cytosol)
   Genes: Acinetobacter_baumannii_ABNIH6__.RAST.CDS.2118
   MetaNetX MNXR94181

135. diacylglycerol kinase (n-C16:0), EC 2.7.1.107
   1,2-Diacyl-sn-glycerol (dihexadecanoyl, n-C16:0) + ATP => ADP + H+ + 1,2-dihexadecanoyl-sn-glycerol 3-phosphate  (cytosol)
   Genes: Acinetobacter_baumannii_ABNIH6__.RAST.CDS.2118
   MetaNetX MNXR82117

136. diacylglycerol kinase (n-C16:1), EC 2.7.1.107
   1,2-Diacyl-sn-glycerol (dihexadec-9-enoyl, n-C16:1) + ATP => ADP + H+ + 1,2-dihexadec-9-enoyl-sn-glycerol 3-phosphate  (cytosol)
   Genes: Acinetobacter_baumannii_ABNIH6__.RAST.CDS.2118
   MetaNetX MNXR94182

137. diacylglycerol kinase (n-C18:0), EC 2.7.1.107
   1,2-Diacyl-sn-glycerol (dioctadecanoyl, n-C18:0) + ATP => ADP + H+ + 1,2-dioctadecanoyl-sn-glycerol 3-phosphate  (cytosol)
   Genes: Acinetobacter_baumannii_ABNIH6__.RAST.CDS.2118
   MetaNetX MNXR94183

138. diacylglycerol kinase (n-C18:1), EC 2.7.1.107
   1,2-Diacyl-sn-glycerol (dioctadec-11-enoyl, n-C18:1) + ATP => ADP + H+ + 1,2-dioctadec-11-enoyl-sn-glycerol 3-phosphate  (cytosol)
   Genes: Acinetobacter_baumannii_ABNIH6__.RAST.CDS.2118
   MetaNetX MNXR94184

139. Glycerophosphodiester Phosphodiesterase (Glycerophosphocholine), EC 3.1.4.2, 3.1.4.46
   sn-Glycero-3-phosphocholine + H2O => Choline + Glycerol 3-phosphate + H+  (cytosol)
   Genes: Acinetobacter_baumannii_ABNIH6__.RAST.CDS.2121 or Acinetobacter_baumannii_ABNIH6__.RAST.CDS.3650 or Acinetobacter_baumannii_ABNIH6__.RAST.CDS.2254
   Rhea 16064; KEGG R01030; MetaNetX MNXR100410

140. anteisoheptadecanoyl-Diacylglycerol kinase, EC 2.7.1.107
   1,2-Dianteisoheptadecanoyl-sn-glycerol + ATP => ADP + H+ + 1,2-dianteisoheptadecanoyl-sn-glycerol 3-phosphate (14-methyl-hexadecanoyl, anteiso-C17)  (cytosol)
   Genes: Acinetobacter_baumannii_ABNIH6__.RAST.CDS.2118
   MetaNetX MNXR28711

141. anteisopentadecanoyl-Diacylglycerol kinase, EC 2.7.1.107
   1,2-Dianteisopentadecanoyl-sn-glycerol + ATP => ADP + H+ + 1,2-dianteisopentadecanoyl-sn-glycerol 3-phosphate (12-methyl-tetradecanoyl, anteiso-C15)  (cytosol)
   Genes: Acinetobacter_baumannii_ABNIH6__.RAST.CDS.2118
   MetaNetX MNXR28714

142. isoheptadecanoyl-Diacylglycerol kinase, EC 2.7.1.107
   1,2-Diisoheptadecanoyl-sn-glycerol + ATP => ADP + H+ + 1,2-diisoheptadecanoyl-sn-glycerol 3-phosphate (15-methyl-hexadecanoyl, iso-C17)  (cytosol)
   Genes: Acinetobacter_baumannii_ABNIH6__.RAST.CDS.2118
   MetaNetX MNXR28710

143. isohexadecanoyl-Diacylglycerol kinase, EC 2.7.1.107
   1,2-Diisohexadecanoyl-sn-glycerol + ATP => ADP + H+ + 1,2-diisohexadecanoyl-sn-glycerol 3-phosphate (14-methyl-pentadecanoyl, iso-C16)  (cytosol)
   Genes: Acinetobacter_baumannii_ABNIH6__.RAST.CDS.2118
   MetaNetX MNXR28715

144. isopentadecanoyl-Diacylglycerol kinase, EC 2.7.1.107
   1,2-Diisopentadecanoyl-sn-glycerol + ATP => ADP + H+ + 1,2-diisopentadecanoyl-sn-glycerol 3-phosphate (13-methyl-tetradecanoyl, iso-C15)  (cytosol)
   Genes: Acinetobacter_baumannii_ABNIH6__.RAST.CDS.2118
   MetaNetX MNXR28713

145. isotetradecanoyl-Diacylglycerol kinase, EC 2.7.1.107
   1,2-Diisotetradecanoyl-sn-glycerol + ATP => ADP + H+ + 1,2-diisotetradecanoyl-sn-glycerol 3-phosphate (12-methyl-tridecanoyl, iso-C14)  (cytosol)
   Genes: Acinetobacter_baumannii_ABNIH6__.RAST.CDS.2118
   MetaNetX MNXR28712

146. Lysophospholipase L1 (2-acylglycerophosphoethanolamine, n-C12:0), EC 3.1.1.5
   1-Acyl-sn-glycero-3-phosphoethanolamine (n-C12:0) + H2O => laurate + sn-Glycero-3-phosphoethanolamine + H+  (cytosol)
   Genes: Acinetobacter_baumannii_ABNIH6__.RAST.CDS.2046 or Acinetobacter_baumannii_ABNIH6__.RAST.CDS.870 or Acinetobacter_baumannii_ABNIH6__.RAST.CDS.684 or Acinetobacter_baumannii_ABNIH6__.RAST.CDS.1900
   MetaNetX MNXR94194

147. Glycerophosphodiester phosphodiesterase (Glycerophosphoethanolamine), EC 3.1.4.46
   sn-Glycero-3-phosphoethanolamine + H2O => Ethanolamine + Glycerol 3-phosphate + H+  (cytosol)
   Genes: Acinetobacter_baumannii_ABNIH6__.RAST.CDS.2121 or Acinetobacter_baumannii_ABNIH6__.RAST.CDS.3650 or Acinetobacter_baumannii_ABNIH6__.RAST.CDS.2254
   MetaNetX MNXR2803

148. Lysophospholipase L1 (2-acylglycerophosphoethanolamine, n-C14:0), EC 3.1.1.5
   1-Acyl-sn-glycero-3-phosphoethanolamine (n-C14:0) + H2O => sn-Glycero-3-phosphoethanolamine + H+ + tetradecanoate (n-C14:0)  (cytosol)
   Genes: Acinetobacter_baumannii_ABNIH6__.RAST.CDS.1900 or Acinetobacter_baumannii_ABNIH6__.RAST.CDS.684 or Acinetobacter_baumannii_ABNIH6__.RAST.CDS.2046 or Acinetobacter_baumannii_ABNIH6__.RAST.CDS.870
   MetaNetX MNXR3277

149. Lysophospholipase L1 (2-acylglycerophosphoethanolamine, n-C14:1), EC 3.1.1.5
   1-Acyl-sn-glycero-3-phosphoethanolamine (n-C14:1) + H2O => sn-Glycero-3-phosphoethanolamine + H+ + tetradecenoate (n-C14:1)  (cytosol)
   Genes: Acinetobacter_baumannii_ABNIH6__.RAST.CDS.2046 or Acinetobacter_baumannii_ABNIH6__.RAST.CDS.684 or Acinetobacter_baumannii_ABNIH6__.RAST.CDS.870 or Acinetobacter_baumannii_ABNIH6__.RAST.CDS.1900
   MetaNetX MNXR94195

150. Lysophospholipase L1 (2-acylglycerophosphoethanolamine, n-C16:0), EC 3.1.1.5
   1-Acyl-sn-glycero-3-phosphoethanolamine (n-C16:0) + H2O => sn-Glycero-3-phosphoethanolamine + H+ + Hexadecanoate (n-C16:0)  (cytosol)
   Genes: Acinetobacter_baumannii_ABNIH6__.RAST.CDS.1900 or Acinetobacter_baumannii_ABNIH6__.RAST.CDS.2046 or Acinetobacter_baumannii_ABNIH6__.RAST.CDS.870 or Acinetobacter_baumannii_ABNIH6__.RAST.CDS.684
   MetaNetX MNXR3279

151. Lysophospholipase L1 (2-acylglycerophosphoethanolamine, n-C16:1), EC 3.1.1.5
   1-Acyl-sn-glycero-3-phosphoethanolamine (n-C16:1) + H2O => sn-Glycero-3-phosphoethanolamine + H+ + Hexadecenoate (n-C16:1)  (cytosol)
   Genes: Acinetobacter_baumannii_ABNIH6__.RAST.CDS.1900 or Acinetobacter_baumannii_ABNIH6__.RAST.CDS.684 or Acinetobacter_baumannii_ABNIH6__.RAST.CDS.2046 or Acinetobacter_baumannii_ABNIH6__.RAST.CDS.870
   MetaNetX MNXR94196

152. Lysophospholipase L1 (2-acylglycerophosphoethanolamine, n-C18:0), EC 3.1.1.5
   1-Acyl-sn-glycero-3-phosphoethanolamine (n-C18:0) + H2O => sn-Glycero-3-phosphoethanolamine + H+ + octadecanoate (n-C18:0)  (cytosol)
   Genes: Acinetobacter_baumannii_ABNIH6__.RAST.CDS.2046 or Acinetobacter_baumannii_ABNIH6__.RAST.CDS.870 or Acinetobacter_baumannii_ABNIH6__.RAST.CDS.684 or Acinetobacter_baumannii_ABNIH6__.RAST.CDS.1900
   MetaNetX MNXR80382

153. Lysophospholipase L1 (2-acylglycerophosphoethanolamine, n-C18:1), EC 3.1.1.5
   1-Acyl-sn-glycero-3-phosphoethanolamine (n-C18:1) + H2O => sn-Glycero-3-phosphoethanolamine + H+ + octadecenoate (n-C18:1)  (cytosol)
   Genes: Acinetobacter_baumannii_ABNIH6__.RAST.CDS.684 or Acinetobacter_baumannii_ABNIH6__.RAST.CDS.2046 or Acinetobacter_baumannii_ABNIH6__.RAST.CDS.870 or Acinetobacter_baumannii_ABNIH6__.RAST.CDS.1900
   MetaNetX MNXR80383

154. Lysophospholipase L1 (2-acylglycerophosphoglycerol, n-C12:0), EC 3.1.1.5
   1-Acyl-sn-glycero-3-phosphoglycerol (n-C12:0) + H2O => laurate + Glycerophosphoglycerol + H+  (cytosol)
   Genes: Acinetobacter_baumannii_ABNIH6__.RAST.CDS.684 or Acinetobacter_baumannii_ABNIH6__.RAST.CDS.2046 or Acinetobacter_baumannii_ABNIH6__.RAST.CDS.870 or Acinetobacter_baumannii_ABNIH6__.RAST.CDS.1900
   MetaNetX MNXR94197

155. Glycerophosphodiester phosphodiesterase (Glycerophosphoglycerol), EC 3.1.4.46
   Glycerophosphoglycerol + H2O => Glycerol 3-phosphate + Glycerol + H+  (cytosol)
   Genes: Acinetobacter_baumannii_ABNIH6__.RAST.CDS.2254 or Acinetobacter_baumannii_ABNIH6__.RAST.CDS.3650 or Acinetobacter_baumannii_ABNIH6__.RAST.CDS.2121
   MetaNetX MNXR69183

156. Lysophospholipase L1 (2-acylglycerophosphoglycerol, n-C14:0), EC 3.1.1.5
   1-Acyl-sn-glycero-3-phosphoglycerol (n-C14:0) + H2O => Glycerophosphoglycerol + H+ + tetradecanoate (n-C14:0)  (cytosol)
   Genes: Acinetobacter_baumannii_ABNIH6__.RAST.CDS.870 or Acinetobacter_baumannii_ABNIH6__.RAST.CDS.2046 or Acinetobacter_baumannii_ABNIH6__.RAST.CDS.684 or Acinetobacter_baumannii_ABNIH6__.RAST.CDS.1900
   MetaNetX MNXR94198

157. Lysophospholipase L1 (2-acylglycerophosphoglycerol, n-C14:1), EC 3.1.1.5
   1-Acyl-sn-glycero-3-phosphoglycerol (n-C14:1) + H2O => Glycerophosphoglycerol + H+ + tetradecenoate (n-C14:1)  (cytosol)
   Genes: Acinetobacter_baumannii_ABNIH6__.RAST.CDS.1900 or Acinetobacter_baumannii_ABNIH6__.RAST.CDS.870 or Acinetobacter_baumannii_ABNIH6__.RAST.CDS.2046 or Acinetobacter_baumannii_ABNIH6__.RAST.CDS.684
   MetaNetX MNXR94199

158. Lysophospholipase L1 (2-acylglycerophosphoglycerol, n-C16:0), EC 3.1.1.5
   1-Acyl-sn-glycero-3-phosphoglycerol (n-C16:0) + H2O => Glycerophosphoglycerol + H+ + Hexadecanoate (n-C16:0)  (cytosol)
   Genes: Acinetobacter_baumannii_ABNIH6__.RAST.CDS.2046 or Acinetobacter_baumannii_ABNIH6__.RAST.CDS.684 or Acinetobacter_baumannii_ABNIH6__.RAST.CDS.870 or Acinetobacter_baumannii_ABNIH6__.RAST.CDS.1900
   MetaNetX MNXR94200

159. Lysophospholipase L1 (2-acylglycerophosphoglycerol, n-C16:1), EC 3.1.1.5
   1-Acyl-sn-glycero-3-phosphoglycerol (n-C16:1) + H2O => Glycerophosphoglycerol + H+ + Hexadecenoate (n-C16:1)  (cytosol)
   Genes: Acinetobacter_baumannii_ABNIH6__.RAST.CDS.870 or Acinetobacter_baumannii_ABNIH6__.RAST.CDS.2046 or Acinetobacter_baumannii_ABNIH6__.RAST.CDS.684 or Acinetobacter_baumannii_ABNIH6__.RAST.CDS.1900
   MetaNetX MNXR94201

160. Lysophospholipase L1 (2-acylglycerophosphoglycerol, n-C18:0), EC 3.1.1.5
   1-Acyl-sn-glycero-3-phosphoglycerol (n-C18:0) + H2O => Glycerophosphoglycerol + H+ + octadecanoate (n-C18:0)  (cytosol)
   Genes: Acinetobacter_baumannii_ABNIH6__.RAST.CDS.870 or Acinetobacter_baumannii_ABNIH6__.RAST.CDS.2046 or Acinetobacter_baumannii_ABNIH6__.RAST.CDS.684 or Acinetobacter_baumannii_ABNIH6__.RAST.CDS.1900
   MetaNetX MNXR94202

161. Lysophospholipase L1 (2-acylglycerophosphoglycerol, n-C18:1), EC 3.1.1.5
   1-Acyl-sn-glycero-3-phosphoglycerol (n-C18:1) + H2O => Glycerophosphoglycerol + H+ + octadecenoate (n-C18:1)  (cytosol)
   Genes: Acinetobacter_baumannii_ABNIH6__.RAST.CDS.1900 or Acinetobacter_baumannii_ABNIH6__.RAST.CDS.684 or Acinetobacter_baumannii_ABNIH6__.RAST.CDS.2046 or Acinetobacter_baumannii_ABNIH6__.RAST.CDS.870
   MetaNetX MNXR69346

162. Lysophospholipase L2 (2-acylglycerophosphotidate, n-C12:0), EC 3.1.1.5
   2-dodecanoyl-sn-glycerol 3-phosphate + H2O => laurate + Glycerol 3-phosphate + 2 H+  (cytosol)
   Genes: Acinetobacter_baumannii_ABNIH6__.RAST.CDS.684 or Acinetobacter_baumannii_ABNIH6__.RAST.CDS.2046 or Acinetobacter_baumannii_ABNIH6__.RAST.CDS.870 or Acinetobacter_baumannii_ABNIH6__.RAST.CDS.1900
   MetaNetX MNXR69347

163. Lysophospholipase L2 (2-acylglycerophosphotidate, n-C14:0), EC 3.1.1.5
   2-tetradecanoyl-sn-glycerol 3-phosphate + H2O => Glycerol 3-phosphate + 2 H+ + tetradecanoate (n-C14:0)  (cytosol)
   Genes: Acinetobacter_baumannii_ABNIH6__.RAST.CDS.1900 or Acinetobacter_baumannii_ABNIH6__.RAST.CDS.2046 or Acinetobacter_baumannii_ABNIH6__.RAST.CDS.870 or Acinetobacter_baumannii_ABNIH6__.RAST.CDS.684
   MetaNetX MNXR69348

164. Lysophospholipase L2 (2-acylglycerophosphotidate, n-C14:1), EC 3.1.1.5
   2-tetradec-7-enoyl-sn-glycerol 3-phosphate + H2O => Glycerol 3-phosphate + 2 H+ + tetradecenoate (n-C14:1)  (cytosol)
   Genes: Acinetobacter_baumannii_ABNIH6__.RAST.CDS.1900 or Acinetobacter_baumannii_ABNIH6__.RAST.CDS.2046 or Acinetobacter_baumannii_ABNIH6__.RAST.CDS.870 or Acinetobacter_baumannii_ABNIH6__.RAST.CDS.684
   MetaNetX MNXR69349

165. Lysophospholipase L2 (2-acylglycerophosphotidate, n-C16:0), EC 3.1.1.5
   2-hexadecanoyl-sn-glycerol 3-phosphate + H2O => Glycerol 3-phosphate + 2 H+ + Hexadecanoate (n-C16:0)  (cytosol)
   Genes: Acinetobacter_baumannii_ABNIH6__.RAST.CDS.1900 or Acinetobacter_baumannii_ABNIH6__.RAST.CDS.2046 or Acinetobacter_baumannii_ABNIH6__.RAST.CDS.684 or Acinetobacter_baumannii_ABNIH6__.RAST.CDS.870
   MetaNetX MNXR83224

166. Lysophospholipase L2 (2-acylglycerophosphotidate, n-C16:1), EC 3.1.1.5
   2-hexadec-9-enoyl-sn-glycerol 3-phosphate + H2O => Glycerol 3-phosphate + 2 H+ + Hexadecenoate (n-C16:1)  (cytosol)
   Genes: Acinetobacter_baumannii_ABNIH6__.RAST.CDS.870 or Acinetobacter_baumannii_ABNIH6__.RAST.CDS.2046 or Acinetobacter_baumannii_ABNIH6__.RAST.CDS.684 or Acinetobacter_baumannii_ABNIH6__.RAST.CDS.1900
   MetaNetX MNXR80385

167. Lysophospholipase L2 (2-acylglycerophosphotidate, n-C18:0), EC 3.1.1.5
   2-octadecanoyl-sn-glycerol 3-phosphate + H2O => Glycerol 3-phosphate + 2 H+ + octadecanoate (n-C18:0)  (cytosol)
   Genes: Acinetobacter_baumannii_ABNIH6__.RAST.CDS.2046 or Acinetobacter_baumannii_ABNIH6__.RAST.CDS.870 or Acinetobacter_baumannii_ABNIH6__.RAST.CDS.684 or Acinetobacter_baumannii_ABNIH6__.RAST.CDS.1900
   MetaNetX MNXR83225

168. Lysophospholipase L2 (2-acylglycerophosphotidate, n-C18:1), EC 3.1.1.5
   2-octadec-11-enoyl-sn-glycerol 3-phosphate + H2O => Glycerol 3-phosphate + 2 H+ + octadecenoate (n-C18:1)  (cytosol)
   Genes: Acinetobacter_baumannii_ABNIH6__.RAST.CDS.2046 or Acinetobacter_baumannii_ABNIH6__.RAST.CDS.870 or Acinetobacter_baumannii_ABNIH6__.RAST.CDS.684 or Acinetobacter_baumannii_ABNIH6__.RAST.CDS.1900
   MetaNetX MNXR69352

169. Lysophospholipase L2 (2-acylglycerophosphoethanolamine, n-C12:0), EC 3.1.1.5
   2-Acyl-sn-glycero-3-phosphoethanolamine (n-C12:0) + H2O => laurate + sn-Glycero-3-phosphoethanolamine + H+  (cytosol)
   Genes: Acinetobacter_baumannii_ABNIH6__.RAST.CDS.2046 or Acinetobacter_baumannii_ABNIH6__.RAST.CDS.870 or Acinetobacter_baumannii_ABNIH6__.RAST.CDS.684 or Acinetobacter_baumannii_ABNIH6__.RAST.CDS.1900
   MetaNetX MNXR94217

170. Lysophospholipase L2 (2-acylglycerophosphoethanolamine, n-C14:0), EC 3.1.1.5
   2-Acyl-sn-glycero-3-phosphoethanolamine (n-C14:0) + H2O => sn-Glycero-3-phosphoethanolamine + H+ + tetradecanoate (n-C14:0)  (cytosol)
   Genes: Acinetobacter_baumannii_ABNIH6__.RAST.CDS.870 or Acinetobacter_baumannii_ABNIH6__.RAST.CDS.2046 or Acinetobacter_baumannii_ABNIH6__.RAST.CDS.684 or Acinetobacter_baumannii_ABNIH6__.RAST.CDS.1900
   MetaNetX MNXR3312

171. Lysophospholipase L2 (2-acylglycerophosphoethanolamine, n-C14:1), EC 3.1.1.5
   2-Acyl-sn-glycero-3-phosphoethanolamine (n-C14:1) + H2O => sn-Glycero-3-phosphoethanolamine + H+ + tetradecenoate (n-C14:1)  (cytosol)
   Genes: Acinetobacter_baumannii_ABNIH6__.RAST.CDS.1900 or Acinetobacter_baumannii_ABNIH6__.RAST.CDS.684 or Acinetobacter_baumannii_ABNIH6__.RAST.CDS.2046 or Acinetobacter_baumannii_ABNIH6__.RAST.CDS.870
   MetaNetX MNXR94218

172. Lysophospholipase L2 (2-acylglycerophosphoethanolamine, n-C16:0), EC 3.1.1.5
   2-Acyl-sn-glycero-3-phosphoethanolamine (n-C16:0) + H2O => sn-Glycero-3-phosphoethanolamine + H+ + Hexadecanoate (n-C16:0)  (cytosol)
   Genes: Acinetobacter_baumannii_ABNIH6__.RAST.CDS.684 or Acinetobacter_baumannii_ABNIH6__.RAST.CDS.2046 or Acinetobacter_baumannii_ABNIH6__.RAST.CDS.870 or Acinetobacter_baumannii_ABNIH6__.RAST.CDS.1900
   MetaNetX MNXR69370

173. Lysophospholipase L2 (2-acylglycerophosphoethanolamine, n-C16:1), EC 3.1.1.5
   2-Acyl-sn-glycero-3-phosphoethanolamine (n-C16:1) + H2O => sn-Glycero-3-phosphoethanolamine + H+ + Hexadecenoate (n-C16:1)  (cytosol)
   Genes: Acinetobacter_baumannii_ABNIH6__.RAST.CDS.1900 or Acinetobacter_baumannii_ABNIH6__.RAST.CDS.2046 or Acinetobacter_baumannii_ABNIH6__.RAST.CDS.684 or Acinetobacter_baumannii_ABNIH6__.RAST.CDS.870
   MetaNetX MNXR94219

174. Lysophospholipase L2 (2-acylglycerophosphoethanolamine, n-C18:0), EC 3.1.1.5
   2-Acyl-sn-glycero-3-phosphoethanolamine (n-C18:0) + H2O => sn-Glycero-3-phosphoethanolamine + H+ + octadecanoate (n-C18:0)  (cytosol)
   Genes: Acinetobacter_baumannii_ABNIH6__.RAST.CDS.2046 or Acinetobacter_baumannii_ABNIH6__.RAST.CDS.870 or Acinetobacter_baumannii_ABNIH6__.RAST.CDS.684 or Acinetobacter_baumannii_ABNIH6__.RAST.CDS.1900
   MetaNetX MNXR69371

175. Lysophospholipase L2 (2-acylglycerophosphoethanolamine, n-C18:1), EC 3.1.1.5
   2-Acyl-sn-glycero-3-phosphoethanolamine (n-C18:1) + H2O => sn-Glycero-3-phosphoethanolamine + H+ + octadecenoate (n-C18:1)  (cytosol)
   Genes: Acinetobacter_baumannii_ABNIH6__.RAST.CDS.1900 or Acinetobacter_baumannii_ABNIH6__.RAST.CDS.870 or Acinetobacter_baumannii_ABNIH6__.RAST.CDS.2046 or Acinetobacter_baumannii_ABNIH6__.RAST.CDS.684
   MetaNetX MNXR94220

176. Lysophospholipase L2 (2-acylglycerophosphoglycerol, n-C12:0), EC 3.1.1.5
   2-Acyl-sn-glycero-3-phosphoglycerol (n-C12:0) + H2O => laurate + Glycerophosphoglycerol + H+  (cytosol)
   Genes: Acinetobacter_baumannii_ABNIH6__.RAST.CDS.2046 or Acinetobacter_baumannii_ABNIH6__.RAST.CDS.684 or Acinetobacter_baumannii_ABNIH6__.RAST.CDS.870 or Acinetobacter_baumannii_ABNIH6__.RAST.CDS.1900
   MetaNetX MNXR94221

177. Lysophospholipase L2 (2-acylglycerophosphoglycerol, n-C14:0), EC 3.1.1.5
   2-Acyl-sn-glycero-3-phosphoglycerol (n-C14:0) + H2O => Glycerophosphoglycerol + H+ + tetradecanoate (n-C14:0)  (cytosol)
   Genes: Acinetobacter_baumannii_ABNIH6__.RAST.CDS.2046 or Acinetobacter_baumannii_ABNIH6__.RAST.CDS.870 or Acinetobacter_baumannii_ABNIH6__.RAST.CDS.684 or Acinetobacter_baumannii_ABNIH6__.RAST.CDS.1900
   MetaNetX MNXR94222

178. Lysophospholipase L2 (2-acylglycerophosphoglycerol, n-C14:1), EC 3.1.1.5
   2-Acyl-sn-glycero-3-phosphoglycerol (n-C14:1) + H2O => Glycerophosphoglycerol + H+ + tetradecenoate (n-C14:1)  (cytosol)
   Genes: Acinetobacter_baumannii_ABNIH6__.RAST.CDS.2046 or Acinetobacter_baumannii_ABNIH6__.RAST.CDS.870 or Acinetobacter_baumannii_ABNIH6__.RAST.CDS.684 or Acinetobacter_baumannii_ABNIH6__.RAST.CDS.1900
   MetaNetX MNXR94223

179. Lysophospholipase L2 (2-acylglycerophosphoglycerol, n-C16:0), EC 3.1.1.5
   2-Acyl-sn-glycero-3-phosphoglycerol (n-C16:0) + H2O => Glycerophosphoglycerol + H+ + Hexadecanoate (n-C16:0)  (cytosol)
   Genes: Acinetobacter_baumannii_ABNIH6__.RAST.CDS.684 or Acinetobacter_baumannii_ABNIH6__.RAST.CDS.2046 or Acinetobacter_baumannii_ABNIH6__.RAST.CDS.870 or Acinetobacter_baumannii_ABNIH6__.RAST.CDS.1900
   MetaNetX MNXR94224

180. Lysophospholipase L2 (2-acylglycerophosphoglycerol, n-C16:1), EC 3.1.1.5
   2-Acyl-sn-glycero-3-phosphoglycerol (n-C16:1) + H2O => Glycerophosphoglycerol + H+ + Hexadecenoate (n-C16:1)  (cytosol)
   Genes: Acinetobacter_baumannii_ABNIH6__.RAST.CDS.684 or Acinetobacter_baumannii_ABNIH6__.RAST.CDS.2046 or Acinetobacter_baumannii_ABNIH6__.RAST.CDS.870 or Acinetobacter_baumannii_ABNIH6__.RAST.CDS.1900
   MetaNetX MNXR94225

181. Lysophospholipase L2 (2-acylglycerophosphoglycerol, n-C18:0), EC 3.1.1.5
   2-Acyl-sn-glycero-3-phosphoglycerol (n-C18:0) + H2O => Glycerophosphoglycerol + H+ + octadecanoate (n-C18:0)  (cytosol)
   Genes: Acinetobacter_baumannii_ABNIH6__.RAST.CDS.870 or Acinetobacter_baumannii_ABNIH6__.RAST.CDS.2046 or Acinetobacter_baumannii_ABNIH6__.RAST.CDS.684 or Acinetobacter_baumannii_ABNIH6__.RAST.CDS.1900
   MetaNetX MNXR94226

182. Lysophospholipase L2 (2-acylglycerophosphoglycerol, n-C18:1), EC 3.1.1.5
   2-Acyl-sn-glycero-3-phosphoglycerol (n-C18:1) + H2O => Glycerophosphoglycerol + H+ + octadecenoate (n-C18:1)  (cytosol)
   Genes: Acinetobacter_baumannii_ABNIH6__.RAST.CDS.1900 or Acinetobacter_baumannii_ABNIH6__.RAST.CDS.870 or Acinetobacter_baumannii_ABNIH6__.RAST.CDS.2046 or Acinetobacter_baumannii_ABNIH6__.RAST.CDS.684
   MetaNetX MNXR94227